E. coli iJR904 (bioasp/meneco-pp): Pentose phosphate pathway
Organism: an organism or community that the file does not name
6 reactions.
The model file names no subsystems; reactions are grouped by the subsystem or pathway that their identifiers have in BiGG, VMH, KEGG or MetaCyc, so a group may be only a fragment of its pathway.

- 6-phospho-D-glucono-1,5-lactone + H2O → H+ + 6-Phospho-D-gluconate in the cytosol. 6-phosphogluconolactonase (EC 3.1.1.31), no gene assigned.
- 6-Phospho-D-gluconate → 2-Dehydro-3-deoxy-D-gluconate 6-phosphate + H2O in the cytosol. 6-phosphogluconate dehydratase (EC 4.2.1.12), no gene assigned.
- 2-Dehydro-3-deoxy-D-gluconate 6-phosphate → Pyruvate + Glyceraldehyde 3-phosphate in the cytosol. 2-dehydro-3-deoxy-phosphogluconate aldolase (EC 4.1.2.14, 4.1.2.55), no gene assigned.
- Glyceraldehyde 3-phosphate + Sedoheptulose 7-phosphate ⇌ D-Fructose 6-phosphate + D-Erythrose 4-phosphate in the cytosol. Transaldolase (EC 2.2.1.2), no gene assigned.
- Alpha-D-Ribose 5-phosphate + xu5p-D ⇌ Sedoheptulose 7-phosphate + Glyceraldehyde 3-phosphate in the cytosol. Transketolase (EC 2.2.1.1), no gene assigned.
- Alpha-D-Ribose 5-phosphate ⇌ ru5p-D in the cytosol. Ribose-5-phosphate isomerase (EC 5.3.1.6), no gene assigned.